Ruminiclostridium_2 (cgj-tang/MAMBO_MCMC_run): Thiamine metabolism
Organism: an organism or community that the file does not name
6 reactions and 5 genes.
The model file names no subsystems; reactions are grouped by the subsystem or pathway that their identifiers have in BiGG, VMH, KEGG or MetaCyc, so a group may be only a fragment of its pathway.

1. 1-Deoxy-D-xylulose-5-phosphate pyruvate-lyase (carboxylating) (rxn03909_c0), EC 2.2.1.7
   Pyruvate + H+ + Glyceraldehyde3-phosphate → CO2 + 1-deoxy-D-xylulose5-phosphate  (cytosol_0)
   Genes: kb|g.1249.peg.1851

2. ATP:4-amino-5-hydroxymethyl-2-methylpyrimidine 5-phosphotransferase (rxn02484_c0), EC 2.7.1.49
   ATP + Toxopyrimidine ⇌ ADP + 4-Amino-5-phosphomethyl-2-methylpyrimidine  (cytosol_0)
   Genes: kb|g.1249.peg.1179

3. ATP:4-amino-2-methyl-5-phosphomethylpyrimidine phosphotransferase (rxn03108_c0), EC 2.7.4.7
   ATP + 4-Amino-5-phosphomethyl-2-methylpyrimidine ⇌ ADP + 4-Amino-2-methyl-5-diphosphomethylpyrimidine  (cytosol_0)
   Genes: kb|g.1249.peg.1179

4. 2-Methyl-4-amino-5-hydroxymethylpyrimidine-diphosphate:4-methyl-5- (rxn02305_c0), EC 2.5.1.3
   H+ + 4-Methyl-5--2-phosphoethyl-thiazole + 4-Amino-2-methyl-5-diphosphomethylpyrimidine ⇌ PPi + Thiamine phosphate  (cytosol_0)
   Genes: kb|g.1249.peg.1990

5. ATP:thiamin pyrophosphotransferase (rxn00440_c0), EC 2.7.6.2
   ATP + Thiamin ⇌ AMP + TPP  (cytosol_0)
   Genes: kb|g.1249.peg.715

6. ATP:4-methyl-5-(2-hydroxyethyl)-thiazole 2-phosphotransferase (rxn03075_c0), EC 2.7.1.50
   ATP + 4-Methyl-5--2-hydroxyethyl-thiazole ⇌ ADP + 4-Methyl-5--2-phosphoethyl-thiazole  (cytosol_0)
   Genes: kb|g.1249.peg.1658